Vitamin B2 metabolism in Acinetobacter junii NIPH 182
Subsystem of AGORA2 Acinetobacter junii NIPH 182, a genome-scale metabolic model of Acinetobacter junii NIPH 182, version 2.01. It holds 14 reactions and 17 genes.

reaction | equation | compartment | EC | gene rule | PMID
DB4PS: 3,4-Dihydroxy-2-butanone-4-phosphate synthase | D-ribulose 5-phosphate(2-) → 3,4-dihydroxy-2-butanone 4-phosphate + Formate + H+ | cytosol | 4.1.99.12 | 1217665.3."1027_6.peg or 1217665.3.475_6".peg | -
RBFSa: riboflavin synthase | 4-(1-D-Ribitylamino)-5-aminouracil + 3,4-dihydroxy-2-butanone 4-phosphate → 6,7-Dimethyl-8-(1-D-ribityl)lumazine + 2 H2O + phosphate | cytosol | 2.5.1.9 | 1217665.3.474_8.peg | -
RBFSb: riboflavin synthase | 2 6,7-Dimethyl-8-(1-D-ribityl)lumazine → 4-(1-D-Ribitylamino)-5-aminouracil + Riboflavin | cytosol | 2.5.1.9 | 1217665.3.2833_10.peg | -
RBFK: Riboflavin Kinase | ATP + Riboflavin → ADP + FMN + H+ | cytosol | 2.7.1.26 | 1217665.3.2781_17_19.peg | -
FMNAT: FMN Adenylyltransferase | ATP + FMN + H+ → FAD + Diphosphate | cytosol | 2.7.7.2 | 1217665.3.2781_17_19.peg | -
FMNRx: FMN reductase | FMN + H+ + NADH → Reduced FMN + NAD+ | cytosol | 1.5.1.29 | F949_RS02945 or WP_004951361.1 | -
DHPPDA2: diaminohydroxyphosphoribosylaminopryrimidine deaminase (25drapp) | 2,5-Diamino-6-(ribosylamino)-4-(3H)-pyrimidinone 5-phosphate + H2O + H+ → 5-Amino-6-(5-phosphoribosylamino)uracil + Ammonium | cytosol | 3.5.4.26 | 1217665.3.2830_2_5.peg | -
APRAUR: 5-amino-6-(5-phosphoribosylamino)uracil reductase | 5-Amino-6-(5-phosphoribosylamino)uracil + H+ + NADPH → 5-Amino-6-(5-phosphoribitylamino)uracil + NADP+ | cytosol | 1.1.1.193 | 1217665.3.2830_2_5.peg | -
PMDPHT: pyrimidine phosphatase | 5-Amino-6-(5-phosphoribitylamino)uracil + H2O → 4-(1-D-Ribitylamino)-5-aminouracil + phosphate | cytosol | 3.1.3.- | - | -
FERO: Ferroxidase | 4 Fe2+ + 4 H+ + O2 → 4 Fe3+ + 2 H2O | cytosol | 1.16.3.1 | F949_RS13080 | -
GTPCII: GTP cyclohydrolase II | GTP + 3 H2O → 2,5-Diamino-6-hydroxy-4-(5-phosphoribosylamino)-pyrimidine + Formate + 2 H+ + Diphosphate | cytosol | 3.5.4.25 | 1217665.3."475_6.peg or 1217665.3.747".peg | -
DHPPDA: diaminohydroxyphosphoribosylaminopyrimidine deaminase | 2,5-Diamino-6-hydroxy-4-(5-phosphoribosylamino)-pyrimidine + H2O + H+ → 5-Amino-6-(5-phosphoribosylamino)uracil + Ammonium | cytosol | 3.5.4.26 | (F949_RS14430 and F949_RS14430) or (F949_RS00580 or WP_004949985.1) | -
GTPDPK: GTP diphosphokinase | ATP + GTP → AMP + Guanosine 3-diphosphate 5-triphosphate + H+ | cytosol | 2.7.6.5 | F949_RS12235 or F949_RS03530 | -
NTD5_a: 5-Nucleotidase (dTMP) | H2O + NMN → phosphate + N-Ribosylnicotinamide | cytosol | 3.1.3.35, 3.1.3.5, 3.1.3.89 | F949_RS01210 | -

Genes: 1217665.3.2830_2_5.peg, 1217665.3."1027_6.peg, 1217665.3.475_6".peg, F949_RS14430, F949_RS00580, WP_004949985.1, F949_RS13080, 1217665.3.2781_17_19.peg, F949_RS02945, WP_004951361.1, 1217665.3."475_6.peg, 1217665.3.747".peg, F949_RS12235, F949_RS03530, F949_RS01210, 1217665.3.474_8.peg, 1217665.3.2833_10.peg